UMP biosynthesis I in an organism or community that the file does not name
Subsystem of bin_009 (David-Lee86/min-com-choc), a genome-scale metabolic model of an organism or community that the file does not name. It holds 6 reactions and 12 genes.

- 2 ATP + L-glutamine + hydrogencarbonate + H2O => L-glutamate + carbamoyl phosphate + 2 ADP + phosphate + 2 H+ in the cytosol. Carbon-dioxide:L-glutamine amido-ligase (ADP-forming,, encoded by bin_009_contig11_74623_75369_+.
- L-aspartate + carbamoyl phosphate => H+ + N-carbamoyl-L-aspartate + phosphate in the cytosol. Carbamoyl-phosphate:L-aspartate carbamoyltransferase, encoded by (bin_009_contig15_132123_132830_+) or (bin_009_contig15_131884_132147_+).
- H+ + N-carbamoyl-L-aspartate => (S)-dihydroorotate + H2O in the cytosol. (S)-Dihydroorotate amidohydrolase, encoded by (bin_009_contig15_133321_134118_+) or (bin_009_contig9_14897_15346_-) or (bin_009_contig9_15857_16189_-) or (bin_009_contig15_132827_133306_+) or (bin_009_contig9_15456_15782_-).
- an electron-transfer quinone + (S)-dihydroorotate => an electron-transfer quinol + orotate in the cytosol. dihydoorotic acid dehydrogenase (quinone8), encoded by (bin_009_contig20_75046_75393_+) or (bin_009_contig20_74334_74765_+).
- 5-phospho-α-D-ribose 1-diphosphate + orotate => orotidine 5'-phosphate + diphosphate in the cytosol. Orotidine-5'-phosphate:pyrophosphate phosphoribosyltransferase, encoded by bin_009_contig12_122544_122984_+.
- H+ + orotidine 5'-phosphate => CO2 + UMP in the cytosol. Orotidine-5'-phosphate carboxy-lyase, encoded by bin_009_contig23_22819_23460_+.